ELEG2014-04.16 (LewisLabUCSD/celegans_reconciliation): phenylalanine degradation, tyrosinen metabolism
Organism: an organism or community that the file does not name
4 reactions and 3 genes.

reaction | equation | compartment | EC | gene rule | PMID
HGNTOR_c: Homogentisate 1,2-dioxygenase | oxygen + homogentisate → H+ + 4-maleyl-acetoacetate | cytosol | 1.13.11.5 | hgo-1 | -
MACACI_c: Maleylacetoacetate isomerase | 4-maleyl-acetoacetate ⇌ 4-fumaryl-acetoacetate | cytosol | 5.2.1.2 | gst-42 | -
FUMAC_c: Fumarylacetoacetase | H2O + 4-fumaryl-acetoacetate ⇌ H+ + fumarate + acetoacetate | cytosol | 3.7.1.2 | K10C2.4 | -
HGNTOR_n: Homogentisate 1,2-dioxygenase | oxygen + homogentisate → H+ + 4-maleyl-acetoacetate | nucleus | 1.13.11.5 | hgo-1 | -